One subsystem of AGORA2 Escherichia coli BW2952, a genome-scale metabolic model of Escherichia coli BW2952, version 2.01: 3 reactions and 2 genes.

1. 3-Hydroxy-OPC4-CoA :NAD+ Oxidoreductase
   3-Hydroxy-OPC4-CoA + NAD+ <-> 3-Oxo-OPC4-CoA + H+ + NADH  (cytosol)
   Genes: BWG_RS11650 or BWG_RS19435

2. 3-Hydroxy-OPC6-CoA:NAD+ Oxidoreductase
   3-Hydroxy-OPC6-CoA + NAD+ <-> 3-Oxo-OPC6-CoA + H+ + NADH  (cytosol)
   Genes: BWG_RS11650 or BWG_RS19435

3. 3-Hydroxy-OPC8-CoA:NAD+ Oxidoreductase
   3-Hydroxy-OPC8-CoA + NAD+ <-> 3-Oxo-OPC8-CoA + H+ + NADH  (cytosol)
   Genes: BWG_RS11650 or BWG_RS19435

Genes: BWG_RS11650, BWG_RS19435

Subsystem: Fatty acid biosynthesis